Flavonoid, isoflavonoid, and polyphenol metabolism in Salmonella enterica subsp enterica serovar Enteritidis str SE10
Subsystem of AGORA2 Salmonella enterica subsp enterica serovar Enteritidis str SE10, a genome-scale metabolic model of Salmonella enterica subsp enterica serovar Enteritidis str SE10, version 2.01. It holds 22 reactions and 21 genes.

reaction | equation | compartment | EC | gene rule | PMID
S-Adenosyl-L-methionine:zymosterol C-methyltransferase | S-Adenosyl-L-methionine + zymosterol <-> S-Adenosyl-L-homocysteine + Fecosterol + proton | cytosol | - | SEE10_RS25185 or WP_000816247.1 | -
S-Adenosyl-L-methionine: Cycloartenol Methyltransferase | S-Adenosyl-L-methionine + Cycloartenol <-> 24-Methylenecycloartanol + S-Adenosyl-L-homocysteine + proton | cytosol | - | WP_000816247.1 or SEE10_RS25185 | -
S-Adenosyl-L-methionine:cytochrome-c-L-lysine N6-methyltransferase | Protein N6,N6-dimethyl-L-lysine + S-Adenosyl-L-methionine <-> Protein N6,N6,N6-trimethyl-L-lysine + S-Adenosyl-L-homocysteine | cytosol | - | SEE10_RS44315 | -
S-Adenosyl-L-methionine:calmodulin-L-lysine N6-methyltransferase | S-Adenosyl-L-methionine + Calmodulin L-lysine <-> S-Adenosyl-L-homocysteine + Calmodulin N6-methyl-L-lysine + proton | cytosol | - | SEE10_RS44315 | -
S-adenosyl-L-methionine:16-methoxy-2,3-dihydro-3-hydroxytabersonine N-methyltransferase | 16-Methoxy-2,3-dihydro-3-hydroxytabersonine + S-Adenosyl-L-methionine <-> S-Adenosyl-L-homocysteine + Deacetoxyvindoline + proton | cytosol | - | SEE10_RS46150 or WP_000805487.1 | -
S-Adenosyl-L-methionine:5,7,4-trihydroxyflavone 4-O-methyltransferase | S-Adenosyl-L-methionine + Apigenin <-> Acacetin + S-Adenosyl-L-homocysteine + proton | cytosol | - | SEE10_RS40515 or WP_000098879.1 | -
hydroxycinnamoyl-CoA:anthocyanidin 3,5-diglucoside 5-O-glucoside-6-O-hydroxycinnamoyltransferase | Caffeoyl-CoA + Pelargonidin 3,5-di-beta-D-glucoside <-> Coenzyme A + proton + Pelargonidin 3-glucoside 5-caffeoylglucoside | cytosol | - | SEE10_RS28840 | -
hydroxycinnamoyl-CoA:anthocyanidin 3,5-diglucoside 5-O-glucoside-6-O-hydroxycinnamoyltransferase | Caffeoyl-CoA + Delphinidin 3,5-diglucoside <-> Coenzyme A + Delphinidin 3-glucoside 5-caffoyl-glucoside + proton | cytosol | - | SEE10_RS28840 | -
hydroxycinnamoyl-CoA:anthocyanidin 3,5-diglucoside 5-O-glucoside-6-O-hydroxycinnamoyltransferase | 4-coumaroyl-CoA(4-) + Pelargonidin 3,5-di-beta-D-glucoside <-> Pelargonidin 3-O-beta-D-glucoside 5-O-(6-coumaroyl-beta-D-glucoside) + Coenzyme A | cytosol | - | SEE10_RS28840 | -
hydroxycinnamoyl-CoA:anthocyanidin 3,5-diglucoside 5-O-glucoside-6-O-hydroxycinnamoyltransferase | 4-coumaroyl-CoA(4-) + Delphinidin 3,5-diglucoside <-> Delphinidin 3-O-beta-D-glucoside 5-O-(6-coumaroyl-beta-D-glucoside) + Coenzyme A | cytosol | - | SEE10_RS28840 | -
hydroxycinnamoyl-CoA:anthocyanidin 3,5-diglucoside 5-O-glucoside-6-O-hydroxycinnamoyltransferase | Caffeoyl-CoA + Cyanin <-> Cyanidin 3-glucoside 5-caffeoylglucoside + Coenzyme A + proton | cytosol | - | SEE10_RS28840 | -
hydroxycinnamoyl-CoA:anthocyanidin 3,5-diglucoside 5-O-glucoside-6-O-hydroxycinnamoyltransferase | 4-coumaroyl-CoA(4-) + Cyanin <-> Cyanidin 3-O-beta-D-glucoside 5-O-(6-coumaroyl-beta-D-glucoside) + Coenzyme A | cytosol | - | SEE10_RS28840 | -
Kievitone-hydrate hydro-lyase | Kievitone hydrate <-> Water + Kievitone | cytosol | - | SEE10_RS46310 | -
4-Methylumbelliferyl-acetate acylhydrolase | 4-Methylumbelliferyl acetate + Water <-> Acetate + proton + Hymecromone | cytosol | - | WP_000801777.1 or SEE10_RS38515 | -
Malonyl-CoA:anthranilate N-malonyltransferase | anthranilate + Malonyl-CoA <-> Coenzyme A + N-Malonylanthranilate | cytosol | - | SEE10_RS45990 or WP_001186670.1 | -
(R)-mandelate:NAD+ 2-oxidoreductase | Nicotinamide adenine dinucleotide + (R)-Mandelate <-> Benzoylformate + proton + Nicotinamide adenine dinucleotide - reduced | cytosol | - | WP_000799940.1 or SEE10_RS28610 or WP_001289141.1 | -
RCH2NH2:oxygen oxidoreductase(deaminating)(flavin-containing) | Water + proton + O2 + RCH2NH2 -> Aldehyde + Hydrogen peroxide + Ammonium | cytosol | - | WP_001094307.1 | -
quercetin:oxygen 2,3-oxidoreductase (decyclizing) | O2 + Quercetin <-> 2-Protocatechoylphloroglucinolcarboxylate + carbon monoxide | cytosol | - | WP_000809969.1 or WP_000639789.1 | -
(R)-(+)-Citronellal:NAD+ Oxidoreductase | Water + Nicotinamide adenine dinucleotide + (R)-(+)-Citronellal <-> Citronellate + 2 proton + Nicotinamide adenine dinucleotide - reduced | cytosol | - | WP_000799940.1 or SEE10_RS28610 or WP_001289141.1 | -
(S)-(-)-Citronellal:NAD+ Oxidoreductase | Water + Nicotinamide adenine dinucleotide + (S)-3,7-Dimethyloct-6-enal <-> Citronellate + 2 proton + Nicotinamide adenine dinucleotide - reduced | cytosol | - | SEE10_RS28610 or WP_001289141.1 or WP_000799940.1 | -
violaxanthin-neoxanthin isomerase (epoxide-opening) | Violaxanthin <-> Neoxanthin | cytosol | - | SEE10_RS35145 or SEE10_RS25910 | -
violaxanthin-neoxanthin isomerase (epoxide-opening) | 9-cis-Neoxanthin <-> 9-cis-Violaxanthin | cytosol | - | SEE10_RS35145 or SEE10_RS25910 | -

Genes: SEE10_RS25185, WP_000816247.1, SEE10_RS44315, SEE10_RS28840, SEE10_RS46310, WP_000801777.1, SEE10_RS38515, SEE10_RS45990, WP_001186670.1, SEE10_RS46150, WP_000805487.1, WP_000799940.1, SEE10_RS28610, WP_001289141.1, WP_001094307.1, WP_000809969.1, WP_000639789.1, SEE10_RS40515, WP_000098879.1, SEE10_RS35145, SEE10_RS25910